AGORA 1.03 Streptococcus pneumoniae G54: Plant polysaccharide degradation
Organism: Streptococcus pneumoniae G54
10 reactions and 6 genes.

1. Inulin degradation by beta-2->1-fructanase (INULINASE)
   29 H2O + Chicory inulin, 30 monosaccharide units (29 fru, 1 glc) on average => 29 D-Fructose + D-glucose  (cytosol)

2. Beta-2-1 fructan degradation, extracellular (KESTOASEe)
   2 H2O + Kestose (2 fru, 1 glc inulin-type fructo-oligosaccharide) => 2 D-Fructose + D-glucose  (extracellular space)

3. Beta-2-1 fructan degradation, extracellular (KESTOPTASEe)
   4 H2O + Kestopentaose (4 fru, 1 glc inulin-type fructo-oligosaccharide) => 4 D-Fructose + D-glucose  (extracellular space)

4. Beta-2-1 fructan degradation, extracellular (KESTOTTRASEe)
   3 H2O + Kestotetraose (3 fru, 1 glc inulin-type fructo-oligosaccharide) => 3 D-Fructose + D-glucose  (extracellular space)

5. Alpha-galactosidase (EC 3.2.1.22) (MANA4)
   H2O + mannotriose (beta-1,4) <=> D-Galactose + Melibiose  (cytosol)
   Genes: g.1878.peg.981 or g.1878.peg.1611

6. a-galactosidase (stachyose) (STYSGH)
   H2O + Stachyose <=> D-Galactose + Raffinose  (cytosol)
   Genes: g.1878.peg.1611 or g.1878.peg.981

7. Raffinose galactohydrolase (RAFGH), EC 3.2.1, 3.2.1.22
   H2O + Raffinose => D-Galactose + Sucrose  (cytosol)
   Genes: g.1878.peg.981 or g.1878.peg.1611

8. sucrose hydrolyzing enzyme (SUCR), EC 2.4.1.10, 2.4.1.4, 2.4.1.9
   H2O + Sucrose => D-Fructose + D-glucose  (cytosol)
   Genes: g.1878.peg.1820 or g.1878.peg.1090

9. raffinose hydrolyzing enzyme (RAFH), EC 3.2.1.26
   H2O + Raffinose => D-Fructose + Melibiose  (cytosol)
   Genes: g.1878.peg.500 or g.1878.peg.327

10. a-galactosidase (melibiose) (GALS3), EC 3.2.1.22
   H2O + Melibiose => D-Galactose + D-glucose  (cytosol)
   Genes: g.1878.peg.981 or g.1878.peg.1611